One subsystem of Carnobacterium_maltaromaticum_A41_bc85_testmultiplegenomes (TheMEMOLab/SalmonMicrobialGenomeAtlas_SMGA), a genome-scale metabolic model of Carnobacterium maltaromaticum: 15 reactions and 22 genes.
The model file names no subsystems; reactions are grouped by the subsystem or pathway that their identifiers have in BiGG, VMH, KEGG or MetaCyc, so a group may be only a fragment of its pathway.

1. acetyl CoA L serine O acetyltransferase, EC 2.3.1.30
   Acetyl-CoA + L-Serine -> CoA + O-Acetyl-L-serine  (cytosol)
   Genes: Carnobacterium_maltaromaticum_A41_bc85__testmultiplegenomes.RAST.CDS.4070

2. O3 acetyl L serine hydrogen sulfide 2 amino 2 carboxyethyltransferase, EC 2.5.1.47, 2.5.1.65
   O-Acetyl-L-serine + Hydrogen sulfide -> Acetate + L-Cysteine  (cytosol)
   Genes: Carnobacterium_maltaromaticum_A41_bc85__testmultiplegenomes.RAST.CDS.589 or Carnobacterium_maltaromaticum_A41_bc85__testmultiplegenomes.RAST.CDS.588 or Carnobacterium_maltaromaticum_A41_bc85__testmultiplegenomes.RAST.CDS.590

3. L Cysteine hydrogen sulfide lyase deaminating pyruvate forming, EC 4.1.99.1, 4.4.1.1, 4.4.1.28
   H2O + L-Cysteine -> H+ + Pyruvate + Ammonium + Hydrogen sulfide  (cytosol)
   Genes: Carnobacterium_maltaromaticum_A41_bc85__testmultiplegenomes.RAST.CDS.86 or Carnobacterium_maltaromaticum_A41_bc85__testmultiplegenomes.RAST.CDS.1280 or Carnobacterium_maltaromaticum_A41_bc85__testmultiplegenomes.RAST.CDS.1279 or Carnobacterium_maltaromaticum_A41_bc85__testmultiplegenomes.RAST.CDS.85

4. O acetyl L homoserine hydrogen sulfide S 3 amino 3 carboxypropyltransferase, EC 2.5.1.49, 4.2.99.10
   Hydrogen sulfide + O Acetyl L homoserine -> Acetate + L-Homocysteine  (cytosol)
   Genes: Carnobacterium_maltaromaticum_A41_bc85__testmultiplegenomes.RAST.CDS.619

5. 5 Methyltetrahydropteroyltri L glutamate L homocysteine S methyltransferase, EC 2.1.1.14
   L-Homocysteine + 5mthglu <-> L-Methionine + thglu  (cytosol)
   Genes: Carnobacterium_maltaromaticum_A41_bc85__testmultiplegenomes.RAST.CDS.1285

6. ATP L methionine S adenosyltransferase, EC 2.5.1.6
   ATP + H2O + L-Methionine -> Phosphate + H+ + Diphosphate + S-Adenosyl-L-methionine  (cytosol)
   Genes: Carnobacterium_maltaromaticum_A41_bc85__testmultiplegenomes.RAST.CDS.1244

7. S Adenosyl L methionine DNA cytosine 5 methyltransferase, EC 2.1.1.37
   S-Adenosyl-L-methionine + dnacsn -> H+ + S-Adenosyl-L-homocysteine + DNA 5-methylcytosine  (cytosol)
   Genes: Carnobacterium_maltaromaticum_A41_bc85__testmultiplegenomes.RAST.CDS.84 or Carnobacterium_maltaromaticum_A41_bc85__testmultiplegenomes.RAST.CDS.83

8. S Adenosyl L homocysteine homocysteinylribohydrolase, EC 3.2.2.9
   H2O + S-Adenosyl-L-homocysteine <-> Adenine + S-Ribosyl-L-homocysteine  (cytosol)
   Genes: Carnobacterium_maltaromaticum_A41_bc85__testmultiplegenomes.RAST.CDS.1447

9. Methylthioadenosine methylthioribohydrolase, EC 3.2.2.16, 3.2.2.9
   H2O + 5-Methylthioadenosine <-> Adenine + 5-Methylthio-D-ribose  (cytosol)
   Genes: Carnobacterium_maltaromaticum_A41_bc85__testmultiplegenomes.RAST.CDS.1447 and Carnobacterium_maltaromaticum_A41_bc85__testmultiplegenomes.RAST.CDS.1447

10. L methionine oxidized thioredoxin S oxidoreductase, EC 1.8.4.13, 1.8.4.14
   H2O + L-Methionine + Oxidized thioredoxin <-> Reduced thioredoxin + L-Methionine Sulfoxide  (cytosol)
   Genes: (Carnobacterium_maltaromaticum_A41_bc85__testmultiplegenomes.RAST.CDS.1891 or Carnobacterium_maltaromaticum_A41_bc85__testmultiplegenomes.RAST.CDS.129 or Carnobacterium_maltaromaticum_A41_bc85__testmultiplegenomes.RAST.CDS.263) or Carnobacterium_maltaromaticum_A41_bc85__testmultiplegenomes.RAST.CDS.1505

11. O acetyl L homoserine acetate lyase L homocysteine forming
   O Acetyl L homoserine + Reduced thioredoxin + Thiosulfate -> H+ + Acetate + L-Homocysteine + Oxidized thioredoxin + Sulfite  (cytosol)
   Genes: Carnobacterium_maltaromaticum_A41_bc85__testmultiplegenomes.RAST.CDS.619

12. O4 succinyl L homoserine hydrogen sulfide S 3 amino 3 carboxypropyltransferase, EC 2.5.1.-, 2.5.1.48
   Hydrogen sulfide + O-Succinyl-L-homoserine -> L-Homocysteine + Succinate  (cytosol)
   Genes: Carnobacterium_maltaromaticum_A41_bc85__testmultiplegenomes.RAST.CDS.619

13. O Succinyl L homoserine succinate lyase adding cysteine, EC 2.5.1.48, 4.2.99.9
   L-Cysteine + O-Succinyl-L-homoserine <-> H+ + L-Cystathionine + Succinate  (cytosol)
   Genes: Carnobacterium_maltaromaticum_A41_bc85__testmultiplegenomes.RAST.CDS.619

14. L Cysteine 2 oxoglutarate aminotransferase, EC 2.6.1.1, 2.6.1.3
   2-Oxoglutarate + L-Cysteine <-> L-Glutamate + Mercaptopyruvate  (cytosol)
   Genes: Carnobacterium_maltaromaticum_A41_bc85__testmultiplegenomes.RAST.CDS.1851 or Carnobacterium_maltaromaticum_A41_bc85__testmultiplegenomes.RAST.CDS.371 or Carnobacterium_maltaromaticum_A41_bc85__testmultiplegenomes.RAST.CDS.2342

15. Succinyl CoA L homoserine O succinyltransferase, EC 2.3.1.46
   L-Homoserine + Succinyl-CoA -> CoA + O-Succinyl-L-homoserine  (cytosol)
   Genes: Carnobacterium_maltaromaticum_A41_bc85__testmultiplegenomes.RAST.CDS.617

Subsystem: Cysteine and methionine metabolism